Gut microbiome atlas model msp_0745: genome-scale metabolic model of Lachnospiraceae bacterium UBA7096 (metagenomic species pangenome msp_0745)
An automatically built model of a metagenomic species pangenome from the Human Gut Microbiome Atlas. It has no gene rules.

The model has 1255 reactions, 1236 metabolites and 0 genes. Metabolites by compartment: cytosol 1106, boundary 129, extracellularC 1.
The model file names no subsystems; reactions are grouped by the subsystem or pathway that their identifiers have in BiGG, VMH, KEGG or MetaCyc, so a group may be only a fragment of its pathway.

Subsystems (reactions, genes):
- Reactions with no subsystem: 347, 0
- Transport: 140, 0
- Exchange and demand reactions: 122, 0
- Purine metabolism: 51, 0
- Pyrimidine metabolism: 38, 0
- Porphyrin and chlorophyll metabolism: 36, 0
- Cysteine and methionine metabolism: 29, 0
- Fatty acid biosynthesis: 25, 0
- Nicotinate and nicotinamide metabolism: 18, 0
- Arginine and proline metabolism: 18, 0
- Aminoacyl-tRNA biosynthesis: 18, 0
- Glycolysis / Gluconeogenesis: 16, 0
- Alanine, aspartate and glutamate metabolism: 15, 0
- Glycine, serine and threonine metabolism: 14, 0
- Lysine biosynthesis: 14, 0
- Phenylalanine, tyrosine and tryptophan biosynthesis: 14, 0
- Pentose phosphate pathway: 14, 0
- Terpenoid backbone biosynthesis: 13, 0
- Pantothenate and CoA biosynthesis: 12, 0
- Valine, leucine and isoleucine biosynthesis: 12, 0
- Pyruvate metabolism: 11, 0
- Fatty Acid Degradation: 11, 0
- Amino sugar and nucleotide sugar metabolism: 11, 0
- Propanoate metabolism: 11, 0
- Glyoxylate and dicarboxylate metabolism: 10, 0
- Thiamine metabolism: 10, 0
- Glycerolipid metabolism: 10, 0
- Riboflavin metabolism: 9, 0
- Glycerophospholipid metabolism: 9, 0
- One carbon pool by folate: 9, 0
- Starch and sucrose metabolism: 8, 0
- Histidine metabolism: 8, 0
- Primary bile acid biosynthesis: 8, 0
- Peptidoglycan biosynthesis: 8, 0
- Citrate cycle (TCA cycle): 7, 0
- Galactose metabolism: 7, 0
- Folate biosynthesis: 7, 0
- Benzoate degradation: 7, 0
- Drug metabolism - other enzymes: 7, 0
- Phenylalanine metabolism: 6, 0
- Butanoate metabolism: 6, 0
- alpha-Linolenic acid metabolism: 6, 0
- Nitrogen metabolism: 5, 0
- Streptomycin biosynthesis: 5, 0
- Methane metabolism: 5, 0
- Fructose and mannose metabolism: 5, 0
- Valine, leucine and isoleucine degradation: 5, 0
- Glutathione metabolism: 4, 0
- Vitamin B6 metabolism: 3, 0
- D-Glutamine and D-glutamate metabolism: 3, 0
- beta-Alanine metabolism: 3, 0
- Sulfur metabolism: 3, 0
- Ubiquinone and other terpenoid-quinone biosynthesis: 3, 0
- Aminobenzoate degradation: 3, 0
- Taurine and hypotaurine metabolism: 2, 0
- D-Alanine metabolism: 2, 0
- Synthesis and degradation of ketone bodies: 2, 0
- Lysine degradation: 2, 0
- Carbon fixation in photosynthetic organisms: 2, 0
- Biotin metabolism: 2, 0
- Inositol phosphate metabolism: 2, 0
- Pentose and glucuronate interconversions: 2, 0
- Lipopolysaccharide biosynthesis: 2, 0
- Naphthalene degradation: 2, 0
- adenosylcobalamin biosynthesis II (aerobic): 2, 0
- Ascorbate and aldarate metabolism: 2, 0
- Chloroalkane and chloroalkene degradation: 2, 0
- (aminomethyl)phosphonate degradation: 1, 0
- superoxide radicals degradation: 1, 0
- S-methyl-5-thio-alpha-D-ribose 1-phosphate degradation II: 1, 0
- Fatty acid elongation: 1, 0
- Toluene degradation: 1, 0
- sedoheptulose bisphosphate bypass: 1, 0
- L-lysine biosynthesis I: 1, 0
- methylglyoxal degradation VI: 1, 0
- superpathway of seleno-compound metabolism: 1, 0
- D-Arginine and D-ornithine metabolism: 1, 0
- Tyrosine metabolism: 1, 0
- Selenocompound metabolism: 1, 0
- Chlorocyclohexane and chlorobenzene degradation: 1, 0
- Styrene degradation: 1, 0
- acetyl-CoA fermentation to butanoate II: 1, 0
- Phenylpropanoid biosynthesis: 1, 0
- Biosynthesis of ansamycins: 1, 0
- N-Glycan biosynthesis: 1, 0
- Ether lipid metabolism: 1, 0
- UREA CYCLE: 1, 0
- vancomycin resistance I: 1, 0
- Biosynthesis of unsaturated fatty acids: 1, 0
- superpathway of fatty acid biosynthesis II (plant): 1, 0
- superpathway of branched chain amino acid biosynthesis: 1, 0
- spermine and spermidine degradation I: 1, 0
- superpathway of phospholipid biosynthesis I (bacteria): 1, 0
- fructoselysine and psicoselysine degradation: 1, 0
- Phosphonate and phosphinate metabolism: 1, 0
- ATP biosynthesis: 1, 0
- L-leucine degradation I: 1, 0

Biomass reaction Biomass_Bacteria: 54.613 H2O + 59.98 ATP + 0.001787 NAD + 4.5e-05 NADH + 0.000335 NADPH + 0.000112 NADP + 0.000168 CoA + 0.01128 NH3 + 0.000223 FAD + 0.000223 Pyridoxal phosphate + 0.000223 S-Adenosyl-L-methionine + 0.000279 Acetyl-CoA + 0.2557 L-Glutamate + 0.000223 Heme + 0.003008 Mn2+ + 0.5953 Glycine + 0.003008 Zn2+ + 0.4991 L-Alanine + 0.2091 GTP + 0.3334 L-Lysine + 0.2342 L-Aspartate + 0.000223 GSH + 0.00376 Sulfate + 0.2874 L-Arginine + 0.1298 CTP + 0.2557 L-Glutamine + 0.2097 L-Serine + 0.000223 TPP + 0.003008 Cu2+ + 0.1493 L-Methionine + 0.1401 UTP + 0.004512 Ca2+ + 0.05523 L-Tryptophan + 0.18 L-Phenylalanine + 0.134 L-Tyrosine + 3.1e-05 Malonyl-CoA + 9.8e-05 Succinyl-CoA + 0.08899 L-Cysteine + 0.000223 Tetrahydrofolate + 0.004512 Cl- + 0.4378 L-Leucine + 0.02481 dATP + 0.03327 Putrescine + 0.0921 L-Histidine + 0.000223 5-10-Methylenetetrahydrofolate + 0.2148 L-Proline + 0.2342 L-Asparagine + 0.003008 Co2+ + 0.4119 L-Valine + 0.2465 L-Threonine + 0.000223 10-Formyltetrahydrofolate + 0.000223 Chorismate + 0.000223 Riboflavin + 0.02561 dGTP + 0.007519 Mg + 0.006744 Spermidine + 0.2823 L-Isoleucine + 0.000223 5-Methyltetrahydrofolate + 0.02561 dCTP + 0.02481 TTP + 0.000223 Siroheme + 5.5e-05 Bactoprenyl diphosphate + 0.006767 Fe2+ + 0.006767 fe3 + 0.001345 two linked disacharide tripeptide murein units (uncrosslinked, middle of chain) + 0.000605 two disacharide linked murein units, tripeptide crosslinked tetrapeptide (A2pm->D-ala) (middle of chain) + 0.005381 two linked disacharide tetrapeptide murein units (uncrosslinked, middle of chain) + 0.005448 two disacharide linked murein units, tetrapeptide corsslinked tetrapeptide (A2pm->D-ala) (middle of chain) + 0.000673 three disacharide linked murein units (tetrapeptide crosslinked tetrapeptide (A2pm->D-ala) & tetrapeptide corsslinked tetrapeptide (A2pm->D-ala)) (middle of chain) => 59.81 ADP + 58.8062 Phosphate + 0.7498 PPi + 59.81 H+ + Biomass